Lipopolysaccharide biosynthesis in Klebsiella pneumoniae (metagenomic species pangenome msp_0030)
Subsystem of Gut microbiome atlas model msp_0030, a genome-scale metabolic model of Klebsiella pneumoniae (metagenomic species pangenome msp_0030). It holds 7 reactions.
The model file names no subsystems; reactions are grouped by the subsystem or pathway that their identifiers have in BiGG, VMH, KEGG or MetaCyc, so a group may be only a fragment of its pathway.

reaction | equation | compartment | EC | gene rule | PMID
rxn02331: 2-Dehydro-3-deoxy-D-octonate-8-phosphate | H2O + Phosphoenolpyruvate + D-Arabinose5-phosphate => Phosphate + H+ + 3-Deoxy-D-manno-octulosonate8-phosphate | cytosol | 2.5.1.55, 4.1.2.16 | - | -
rxn02405: CTP:3-deoxy-D-manno-octulosonate cytidylyltransferase | CTP + KDO => PPi + CMP-KDO | cytosol | 2.7.7.38 | - | -
rxn03917: sedoheptulose 7-phosphate isomerase | Sedoheptulose7-phosphate <=> D-Glycero-D-manno-heptose7-phosphate | cytosol | 5.-.-.- | - | -
rxn03918: D-glycero-D-manno-heptose 7-phosphate kinase | ATP + D-Glycero-D-manno-heptose7-phosphate => ADP + D-Glycero-D-manno-heptose1-7-bisphosphate | cytosol | 2.7.-.-, 2.7.1.- | - | -
rxn03919: D-glycero-D-manno-heptose 1,7-bisphosphate phosphatase | H2O + D-Glycero-D-manno-heptose1-7-bisphosphate => Phosphate + H+ + D-Glycero-D-manno-heptose1-phosphate | cytosol | 3.1.-.- | - | -
rxn03916: D-glycero-D-manno-hepose 1-phosphate adenyltransferase | ATP + D-Glycero-D-manno-heptose1-phosphate <=> PPi + ADP-D-glycero-D-manno-heptose | cytosol | 2.7.-.-, 2.7.7.- | - | -
rxn03511: ADP-D-glycero-D-manno-heptose 6-epimerase | ADP-D-glycero-D-manno-heptose <=> ADP-L-glycero-D-manno-heptose | cytosol | 5.1.3.20 | - | -